Organism: Rattus norvegicus
Category: Metabolite Pathway / Metabolic

Steps:
1. NADH + Dihydroxyacetone phosphate + Hydrogen Ion => NAD + Glycerol 3-phosphate; enzyme: Glycerol-3-phosphate dehydrogenase [NAD(+)], cytoplasmic (Gpd1l)
2. Anteisopentacosanoyl-CoA + Glycerol 3-phosphate => Coenzyme A + LPA(a-25:0/0:0); enzyme: Glycerol-3-phosphate acyltransferase 2, mitochondrial (Gpat2)
3. Transport: LPA(a-25:0/0:0) [Mitochondrial Outer Membrane] => LPA(a-25:0/0:0) [Endoplasmic Reticulum Membrane]
4. LPA(a-25:0/0:0) + Tetradecanoyl-CoA => Coenzyme A + PA(a-25:0/14:0); enzyme: 1-acylglycerol-3-phosphate O-acyltransferase 1
5. Water + PA(a-25:0/14:0) => DG(a-25:0/14:0/0:0) + Phosphate; enzyme: Lipin 2
6. Isooctadecanoyl-CoA + DG(a-25:0/14:0/0:0) => Coenzyme A + TG(a-25:0/14:0/i-18:0); enzyme: Diacylglycerol O-acyltransferase (Dgat1)

Linked pathways:
Glycolysis via Dihydroxyacetone phosphate

Proteins:
Glycerol-3-phosphate dehydrogenase [NAD(+)] (Gpd1l, D3ZAP9); Glycerol-3-phosphate acyltransferase 2, mitochondrial (Gpat2, D3ZI76); 1-acylglycerol-3-phosphate O-acyltransferase 1; Lipin 2; Diacylglycerol O-acyltransferase 1 (Dgat1, Q9ERM3)

Metabolites:
Anteisopentacosanoyl-CoA; Coenzyme A; DG(a-25:0/14:0/0:0); Dihydroxyacetone phosphate; Glycerol 3-phosphate; Hydrogen Ion; Isooctadecanoyl-CoA; LPA(a-25:0/0:0); NAD; NADH; PA(a-25:0/14:0); Phosphate; TG(a-25:0/14:0/i-18:0); Tetradecanoyl-CoA; Water

Description:
A triglyceride (TG, triacylglycerol, TAG, or triacylglyceride) is an ester derived from glycerol and three fatty acids. Triglycerides are the main constituents of body fat in humans and other animals, as well as vegetable fat. They are also present in the blood to enable the bidirectional transference of adipose fat and blood glucose from the liver, and are a major component of human skin oils (Wikipedia). De novo biosynthesis of triglycerides is also known as the phosphatidic acid pathway, and it is mainly associated with the liver and adipose tissue. All membrane-localized enzymes are coloured dark green in the image. First, dihydroxyacetone phosphate (or glycerone phosphate) from glycolysis is used by the cytosolic enzyme glycerol-3-phosphate dehydrogenase [NAD(+)] to synthesize sn-glycerol 3-phosphate. Second, the mitochondrial outer membrane enzyme glycerol-3-phosphate acyltransferase esterifies an acyl-group to the sn-1 position of sn-glycerol 3-phosphate to form 1-acyl-sn-glycerol 3-phosphate (lysophosphatidic acid or LPA). The next three steps are localized to the endoplasmic reticulum membrane. The enzyme 1-acyl-sn-glycerol-3-phosphate acyltransferase converts LPA into phosphatidic acid (1,2-diacyl-sn-glycerol 3-phosphate) by esterifying an acyl-group to the sn-2 position of the glycerol backbone. Next, magnesium-dependent phosphatidate phosphatase catalyzes the conversion of phosphatidic acid into diacylglycerol. Last, the enzyme diacylglycerol O-acyltransferase synthesizes triacylglycerol from diacylglycerol and a fatty acyl-CoA.

References:
PMID 15057822, PMID 22673903

Pathway: De Novo Triacylglycerol Biosynthesis TG(a-25:0/14:0/i-18:0) (SMP0107017, PW108058)